One subsystem of KBase model GCF_000024505.1, a genome-scale metabolic model of Anaplasma centrale str. Israel: 11 reactions and 6 genes.
The model file names no subsystems; reactions are grouped by the subsystem or pathway that their identifiers have in BiGG, VMH, KEGG or MetaCyc, so a group may be only a fragment of its pathway.

1. dihydrolipoylprotein:NAD+ oxidoreductase, EC 1.8.1.4
   NAD + Dihydrolipolprotein ⇌ NADH + H+ + Lipoylprotein  (cytosol)
   Genes: ACIS_RS04465

2. ATP:L-aspartate 4-phosphotransferase, EC 2.7.2.4
   ATP + L-Aspartate ⇌ ADP + 4-Phospho-L-aspartate  (cytosol)
   Genes: ACIS_RS01475

3. L-Aspartate-4-semialdehyde:NADP+ oxidoreductase (phosphorylating), EC 1.2.1.11
   NADPH + H+ + 4-Phospho-L-aspartate → NADP + Phosphate + L-Aspartate4-semialdehyde  (cytosol)
   Genes: ACIS_RS00540

4. L-Homoserine:NAD+ oxidoreductase, EC 1.1.1.3
   NADH + H+ + L-Aspartate4-semialdehyde → NAD + L-Homoserine  (cytosol)

5. L-serine ammonia-lyase, EC 4.2.1.13, 4.3.1.17, 4.3.1.19
   NH3 + Pyruvate → L-Serine  (cytosol)

6. 5,10-Methylenetetrahydrofolate:glycine hydroxymethyltransferase, EC 2.1.2.1
   H2O + Glycine + 5-10-Methylenetetrahydrofolate ⇌ L-Serine + Tetrahydrofolate  (cytosol)
   Genes: ACIS_RS04630

7. glycine:oxygen oxidoreductase (deaminating), EC 1.4.3.19, 1.4.3.2, 1.4.3.3
   H2O + O2 + Glycine → NH3 + H2O2 + Glyoxalate  (cytosol)
   Genes: ACIS_RS02020

8. Glycine:ferricytochrome-c oxidoreductase (deaminating), EC 1.4.2.1
   NH3 + Glyoxalate + 2 H+ + 2 Cytochrome c2+ → H2O + Glycine + 2 Cytochrome c3+  (cytosol)

9. Succinyl-CoA:glycine C-succinyl-transferase(decarboxylating), EC 2.3.1.37
   Glycine + H+ + Succinyl-CoA → CoA + CO2 + 5-Aminolevulinate  (cytosol)
   Genes: ACIS_RS00830

10. Acetyl-CoA:glycine C-acetyltransferase, EC 2.3.1.29
   Acetyl-CoA + Glycine → CoA + L-2-Amino-acetoacetate  (cytosol)

11. L-Threonine:NAD+ oxidoreductase, EC 1.1.1.103
   NADH + H+ + L-2-Amino-acetoacetate → NAD + L-Threonine  (cytosol)

Subsystem: Glycine, serine and threonine metabolism